Cardiolipin Biosynthesis CL(i-13:0/a-17:0/i-14:0/i-14:0)[rac] (SMP0421027)

Organism: Mus musculus
Category: Metabolite Pathway / Metabolic

Summary:
Cardiolipin (CL) is an important component of the inner mitochondrial membrane where it constitutes about 20% of the total lipid composition. It is essential for the optimal function of numerous enzymes that are involved in mitochondrial energy metabolism (Wikipedia). Cardiolipin biosynthesis occurs mainly in the mitochondria, but there also exists an alternative synthesis route for CDP-diacylglycerol that takes place in the endoplasmic reticulum. This second route may supplement this pathway. All membrane-localized enzymes are coloured dark green in the image. First, dihydroxyacetone phosphate (or glycerone phosphate) from glycolysis is used by the cytosolic enzyme glycerol-3-phosphate dehydrogenase [NAD(+)] to synthesize sn-glycerol 3-phosphate. Second, the mitochondrial outer membrane enzyme glycerol-3-phosphate acyltransferase esterifies an acyl-group to the sn-1 position of sn-glycerol 3-phosphate to form 1-acyl-sn-glycerol 3-phosphate (lysophosphatidic acid or LPA). Third, the enzyme 1-acyl-sn-glycerol-3-phosphate acyltransferase converts LPA into phosphatidic acid (PA or 1,2-diacyl-sn-glycerol 3-phosphate) by esterifying an acyl-group to the sn-2 position of the glycerol backbone. PA is then transferred to the inner mitochondrial membrane to continue cardiolipin synthesis. Fourth, magnesium-dependent phosphatidate cytidylyltransferase catalyzes the conversion of PA into CDP-diacylglycerol. Fifth, CDP-diacylglycerol--glycerol-3-phosphate 3-phosphatidyltransferase synthesizes phosphatidylglycerophosphate (PGP). Sixth, phosphatidylglycerophosphatase and protein-tyrosine phosphatase dephosphorylates PGP to form phosphatidylglycerol (PG). Last, cardiolipin synthase catalyzes the synthesis of cardiolipin by transferring a phosphatidyl group from a second CDP-diacylglycerol to PG. It requires a divalent metal cation cofactor.

References:
PMID 3027100, PMID 3755721, PMID 3015943, PMID 1721057, PMID 16682971, PMID 16141072